Reactions with no subsystem in an organism or community that the file does not name
Subsystem of SRR9219813.asm1 (Gibbons-Lab/2021_microbiome_course_data), a genome-scale metabolic model of an organism or community that the file does not name. It holds 43 reactions and 29 genes.

1. Aryl alcohol dehydrogenase (AALDH)
   NADH + Phenylacetaldehyde ⇌ NAD+ + Phenylethyl alcohol  (cytosol)
   Genes: k141_32_14

2. Phosphoribosylaminoimidazole carboxylase (AIRCra)
   5-amino-1-(5-phospho-D-ribosyl)imidazole + ATP + CO2 + H2O → 5-Carboxyamino-1-(5-phospho-D-ribosyl)imidazole + ADP + 2 H+ + Phosphate  (cytosol)
   Genes: k141_88_31

3. Phosphoribosylaminoimidazole carboxymutase (AIRCrb)
   5-Carboxyamino-1-(5-phospho-D-ribosyl)imidazole → 5-amino-1-(5-phospho-D-ribosyl)imidazole-4-carboxylate  (cytosol)
   Genes: k141_88_30

4. Arginine deiminase (ARGDI_1)
   L-Arginine + H2O → L-Citrulline + H+ + Ammonia  (cytosol)
   Genes: k141_1_61

5. Carbamate kinase (CBMK4)
   ATP + CO2 + Ammonia → ADP + Carbamoyl phosphate + H+  (cytosol)
   Genes: k141_1_59

6. CTP synthase (NH3) (CTPS1_2)
   ATP + Ammonia + UTP → ADP + CTP + H+ + Phosphate  (cytosol)
   Genes: k141_49_161

7. Biomass reaction (Growth)
   0.000223 10-Formyltetrahydrofolate + 0.513689 L-Alanine + 0.000223 S-Adenosyl-L-methionine + 0.295792 L-Arginine + 0.241055 L-Asparagine + 0.241055 L-Aspartate + 54.1248 ATP + 0.005205 Calcium + 0.005205 Chloride + 0.000576 CoA + 0.0001 Co2+ + 0.133508 CTP + 0.000709 Copper + 0.09158 L-Cysteine + 0.026166 DATP + 0.027017 DCTP + 0.027017 DGTP + 0.026166 DTTP + 0.000223 FAD + 0.006715 Fe2+ + 0.007808 Iron (Fe3+) + 0.26316 L-Glutamine + 0.26316 L-Glutamate + 0.612638 Glycine + 0.215096 GTP + 48.6015 H2O + 0.094738 L-Histidine + 0.290529 L-Isoleucine + 0.195193 Potassium + 0.450531 L-Leucine + 0.343161 L-Lysine + 0.153686 L-Methionine + 0.008675 Magnesium + 0.000223 5,10-Methylenetetrahydrofolate + 0.000691 Manganese + 0.0001 Menaquinol 8 + 0.001831 NAD+ + 0.000447 NADP+ + 0.185265 L-Phenylalanine + 0.221055 L-Proline + 0.000223 Pyridoxal 5'-phosphate + 0.000223 Riboflavin C17H20N4O6 + 0.215792 L-Serine + 0.004338 Sulfate + 0.000223 5,6,7,8-Tetrahydrofolate + 0.000223 Thiamine diphosphate + 0.253687 L-Threonine + 0.056843 L-Tryptophan + 0.137896 L-Tyrosine + 0.1 Undecaprenyl-diphospho-N-acetylmuramoyl-(N-acetylglucosamine)-L-ala-D-glu-meso-2,6-diaminopimeloyl-D-ala-D-ala + 0.144104 UTP + 0.423162 L-Valine + 0.000341 Zinc → 53.95 ADP + 53.95 H+ + 53.9457 Phosphate + 0.773903 Diphosphate  (cytosol)

8. Cysteine lyase (nadph) (CYSLY3)
   L-Cysteine + H+ + NADPH → L-Alanine + Hydrogen sulfide + NADP+  (cytosol)
   Genes: k141_51_161
   MetaNetX MNXR97005

9. DCMP deaminase (DCMPDA_1)
   DCMP + H2O → DUMP + Ammonia  (cytosol)
   Genes: k141_46_22

10. Diaminohydroxyphosphoribosylaminopyrimidine deaminase (DHPPDA_2)
   2 5 Diamino 6 hydroxy 4 5 phosphoribosylamino pyrimidine + H2O → 5-Amino-6-(5'-phosphoribosylamino)uracil + Ammonia  (cytosol)
   Genes: k141_70_47

11. FGFT
   N2-Formyl-N1-(5-phospho-D-ribosyl)glycinamide + 2 H+ + 5,6,7,8-Tetrahydrofolate → N1-(5-Phospho-D-ribosyl)glycinamide + H2O + 5,10-Methenyltetrahydrofolate  (cytosol)
   Genes: k141_88_40

12. Fumarate reductase NADH (FRDx)
   Fumarate + H+ + NADH → NAD+ + Succinate  (cytosol)
   Genes: k141_24_58

13. Aldose 1 epimerase (GALM)
   D-Galactose ⇌ Alpha D galactose  (cytosol)
   Genes: k141_67_41

14. Galactokinase (GALK2)
   Alpha D galactose + ATP → ADP + Alpha-D-Galactose 1-phosphate + H+  (cytosol)
   Genes: k141_67_42

15. Glutamine synthetase (GLNS_1)
   ATP + L-Glutamate + Ammonia → ADP + L-Glutamine + Phosphate  (cytosol)
   Genes: k141_49_164

16. Glutamyl tRNA synthetase (GLUTRS_2)
   ATP + L-Glutamate + TRNA (Glu) → AMP + L-Glutamyl-tRNA(Glu) + Diphosphate  (cytosol)
   Genes: k141_16_65

17. Glutaredoxin reductase (GRXR), EC 1.8.4.2
   Glutaredoxin (oxidized) + 2 Reduced glutathione → Glutaredoxin (reduced) + Oxidized glutathione  (cytosol)
   MetaNetX MNXR100431

18. Carboxylic acid dissociation (H2CO3D2)
   H+ + Bicarbonate ⇌ Carbonic acid  (cytosol)
   Genes: none (spontaneous)
   MetaNetX MNXR138494

19. Malolactic enzyme (MALLAC)
   H+ + L-Malate → CO2 + L-Lactate  (cytosol)
   Genes: k141_49_116

20. 2C-methyl-D-erythritol 2,4 cyclodiphosphate dehydratase (FRDX) (MECDPDH3_syn)
   2-C-methyl-D-erythritol 2,4-cyclodiphosphate + 2 Reduced ferredoxin + H+ → 2 Oxidized ferredoxin + 1-hydroxy-2-methyl-2-(E)-butenyl 4-diphosphate + H2O  (cytosol)

21. NADH peroxidase (NADHPO), EC 1.11.1.1
   Hydrogen peroxide + H+ + NADH → 2 H2O + NAD+  (cytosol)
   Genes: k141_51_49 or (k141_51_197 and k141_51_198)
   Rhea 18509, 18510; KEGG R00090; MetaNetX MNXR101879

22. NADH oxidase (NOX), EC 1.6.3.1, 1.6.3.3
   H+ + NADH + O2 → Hydrogen peroxide + NAD+  (cytosol)
   Genes: k141_11_13 or k141_16_84 or k141_51_49
   Rhea 11264, 11265; KEGG R07171; MetaNetX MNXR102010

23. Naphthoate synthase a (NPHSa)
   H+ + O-Succinylbenzoyl-CoA → 1,4-Dihydroxy-2-naphthoyl-CoA + H2O  (cytosol)
   Genes: k141_51_188

24. Naphthoate synthase b (NPHSb)
   1,4-Dihydroxy-2-naphthoyl-CoA + H2O → CoA + 1,4-Dihydroxy-2-naphthoate + H+  (cytosol)

25. 1 4 dihydroxy 2 naphthoate octaprenyltransferase (DHNAOT_1)
   1,4-Dihydroxy-2-naphthoate + NAD+ + All-trans-Octaprenyl diphosphate → 2-Demethylmenaquinone 8 + CO2 + NADH + Diphosphate  (cytosol)
   Genes: k141_16_127

26. Ornithine cyclodeaminase (ORNCD_1)
   L Ornithine → H+ + Ammonia + L-Proline  (cytosol)
   Genes: k141_49_109

27. PDC
   2-(alpha-Hydroxyethyl)thiamine diphosphate ⇌ Acetaldehyde + Thiamine diphosphate  (cytosol)

28. Pyruvate acetaldehydetransferase (decarboxylating) (ACLSa_1)
   2 H+ + Pyruvate + Thiamine diphosphate → 2-(alpha-Hydroxyethyl)thiamine diphosphate + CO2  (cytosol)
   Genes: k141_1_192

29. 2-aceto-2-hydroxybutanoate synthase (ACHBS2)
   2-(alpha-Hydroxyethyl)thiamine diphosphate + 2-Oxobutanoate → (S)-2-Aceto-2-hydroxybutanoate + H+ + Thiamine diphosphate  (cytosol)
   Genes: k141_1_192

30. Acetolactate synthase (ACLSb_1)
   2-(alpha-Hydroxyethyl)thiamine diphosphate + Pyruvate → (S)-2-Acetolactate + H+ + Thiamine diphosphate  (cytosol)
   Genes: k141_1_192

31. Prenyl transferase (PREN)
   Farnesyl diphosphate + 4 Isopentenyl diphosphate → All-trans-Heptaprenyl diphosphate + 4 Diphosphate  (cytosol)
   Genes: k141_16_121

32. Thymidine kinase GTPThymidine (TMDK2)
   GTP + Thymidine → DTMP + GDP + H+  (cytosol)
   Genes: k141_47_111

33. Aromatic amino acid aminotransferase tyrosine (aratyr1)
   4-Methyl-2-oxopentanoate + L-Tyrosine ⇌ 3-(4-Hydroxyphenyl)pyruvate + L-Leucine  (cytosol)
   Genes: k141_62_20

34. Aromatic amino acid aminotransferase tyrosine (aratyr2)
   (S)-3-Methyl-2-oxopentanoate + L-Tyrosine ⇌ 3-(4-Hydroxyphenyl)pyruvate + L-Isoleucine  (cytosol)
   Genes: k141_62_20

35. Aromatic amino acid aminotransferase tyrosine (aratyr3)
   Phenylpyruvate + L-Tyrosine ⇌ 3-(4-Hydroxyphenyl)pyruvate + L-Phenylalanine  (cytosol)
   Genes: k141_62_20

36. Aromatic amino acid aminotransferase tyrosine (aratyr4)
   Indolepyruvate + L-Tyrosine ⇌ 3-(4-Hydroxyphenyl)pyruvate + L-Tryptophan  (cytosol)
   Genes: k141_62_20

37. Aromatic amino acid aminotransferase phenylalanine (araphe3)
   Indolepyruvate + L-Phenylalanine ⇌ Phenylpyruvate + L-Tryptophan  (cytosol)
   Genes: k141_62_20

38. Aromatic amino acid aminotransferase phenylalanine (araphe1)
   4-Methyl-2-oxopentanoate + L-Phenylalanine ⇌ L-Leucine + Phenylpyruvate  (cytosol)
   Genes: k141_62_20

39. Aromatic amino acid aminotransferase tryptophan (aratry1)
   4-Methyl-2-oxopentanoate + L-Tryptophan ⇌ Indolepyruvate + L-Leucine  (cytosol)
   Genes: k141_62_20

40. Aromatic amino acid aminotransferase tryptophan (aratry2)
   (S)-3-Methyl-2-oxopentanoate + L-Tryptophan ⇌ L-Isoleucine + Indolepyruvate  (cytosol)
   Genes: k141_62_20

41. Aromatic amino acid aminotransferase phenylalanine (araphe2)
   (S)-3-Methyl-2-oxopentanoate + L-Phenylalanine ⇌ L-Isoleucine + Phenylpyruvate  (cytosol)
   Genes: k141_62_20

42. L-phenylalanine oxidoreductase (decarboxylating) (PHEOR)
   O2 + L-Phenylalanine → CO2 + H2O + 2 Phenylacetamide  (cytosol)

43. Amidase (AMID2_1)
   H2O + 2 Phenylacetamide → H+ + Ammonia + Phenylacetic acid  (cytosol)
   Genes: k141_51_152

Genes: k141_32_14, k141_1_192, k141_88_31, k141_88_30, k141_51_152, k141_1_61, k141_1_59, k141_49_161, k141_51_161, k141_46_22, k141_16_127, k141_70_47, k141_88_40, k141_24_58, k141_67_42, k141_67_41, k141_49_164, k141_16_65, k141_49_116, k141_51_49, k141_51_197, k141_51_198, k141_11_13, k141_16_84, k141_51_188, k141_49_109, k141_16_121, k141_47_111, k141_62_20